One subsystem of AGORA2 Lactobacillus buchneri NRRL B 30929, a genome-scale metabolic model of Lactobacillus buchneri NRRL B 30929, version 2.01: 9 reactions and 5 genes.
Reactions are grouped by the subsystem they have in other AGORA2 strains.

1. adenosylcobinamide amidohydrolase, EC 3.5.1.90
   adenosyl-cobyric acid + 1-Aminopropan-2-ol ⇌ Adenosyl cobinamide + Water  (cytoplasm)
   Genes: WP_013726918.1 or WP_013727062.1 or WP_013727054.1

2. Adenosyl cobinamide kinase, EC 2.7.1.156
   Adenosyl cobinamide + ATP → Adenosyl cobinamide phosphate + ADP + proton  (cytoplasm)
   Genes: LBUC_RS02190

3. Adenosyl cobinamide phosphate guanyltransferase, EC 2.7.1.156
   Adenosyl cobinamide phosphate + GTP + proton → Adenosine-GDP-cobinamide + Diphosphate  (cytoplasm)

4. Adenosylcobalamin 5-phosphate synthase, EC 3.1.3.73
   Adenosine-GDP-cobinamide + N1-(alpha-D-ribosyl)-5,6-dimethylbenzimidazole → Adenosylcobalamin + GMP + proton  (cytoplasm)

5. Adenosyl cobinamide kinase (GTP), EC 2.7.1.156
   Adenosyl cobinamide + GTP → Adenosyl cobinamide phosphate + GDP + proton  (cytoplasm)
   Genes: LBUC_RS02190

6. Cobinamide adenyltransferase, EC 2.5.1.17
   ATP + Cobinamide + proton ⇌ Adenosyl cobinamide + triphosphate(5-)  (cytoplasm)

7. Oxygen Independent coproporphyrinogen-III oxidase, EC 1.3.99.22
   2 S-Adenosyl-L-methionine + Coproporphyrinogen III → 2 Carbon dioxide + 2 5-Deoxyadenosine + 2 L-methionine + Protoporphyrinogen IX  (cytoplasm)

8. cob(I)yrinic acid a,c-diamide adenosyltransferase, EC 2.5.1.17
   ATP + Cob(I)yrinate a,c diamide + proton → Adenosyl cobyrinate diamide + triphosphate(5-)  (cytoplasm)
   Genes: 511437.3.2369_30.peg

9. alpha-ribazole 5-phosphate phosphatase, EC 3.1.3.-
   N1-(5-Phospho-alpha-D-ribosyl)-5,6-dimethylbenzimidazole + Water → hydrogenphosphate + N1-(alpha-D-ribosyl)-5,6-dimethylbenzimidazole  (cytoplasm)

Subsystem: Vitamin B12 metabolism